Porphyrin and chlorophyll metabolism in Caldicellulosiruptor saccharolyticus (strain ATCC 43494 / DSM 8903)
Subsystem of Path2Models BMID000000140266, a genome-scale metabolic model of Caldicellulosiruptor saccharolyticus (strain ATCC 43494 / DSM 8903). It holds 17 reactions and 25 genes.
The model assigns no subsystems; reactions are grouped by the KEGG pathway of their KEGG reaction, so a group may be only a fragment of its pathway. Arrows are two-way because the pipeline did not curate directions.

1. Uroporphyrinogen I carboxy-lyase, EC 4.1.1.37
   4 H(+) + uroporphyrinogen I <=> 4 CO(2) + coproporphyrinogen I  (intracellular)
   Genes: Csac_2695

2. coproporphyrinogen-III:S-adenosyl-L-methionine oxidoreductase(decarboxylating), EC 1.3.99.22
   2 CO(2) + 2 5'-deoxyadenosine + protoporphyrinogen(2-) + 2 L-methionine zwitterion <=> 2 S-adenosyl-L-methionine + coproporphyrinogen III(4-)  (intracellular)
   Genes: Csac_1004 or Csac_1749 or MetaCyc_GJ17_1031_MONOMER or MetaCyc_GJ17_1788_MONOMER

3. S-adenosyl-L-methionine:uroporphyrin-III C-methyltransferase, EC 2.1.1.107
   H(+) + 2 S-adenosyl-L-homocysteine + dihydrosirohydrochlorin <=> 2 S-adenosyl-L-methionine + uroporphyrinogen III(8-)  (intracellular)
   Genes: Csac_1652

4. Uroporphyrinogen-III carboxy-lyase, EC 4.1.1.37
   4 H(+) + uroporphyrinogen III(8-) <=> 4 CO(2) + coproporphyrinogen III(4-)  (intracellular)
   Genes: Csac_2695

5. Coproporphyrinogen:oxygen oxidoreductase(decarboxylating), EC 1.3.3.3
   2 H(+) + dioxygen + coproporphyrinogen III(4-) <=> 2 CO(2) + 2 H2O + protoporphyrinogen(2-)  (intracellular)
   Genes: Csac_1004 or Csac_1749

6. Hydroxymethylbilane hydro-lyase(cyclizing), EC 4.2.1.75
   H2O + uroporphyrinogen III(8-) <=> preuroporphyrinogen(8-)  (intracellular)
   Genes: Csac_1652

7. porphobilinogen:(4-[2-carboxyethyl]-3-[carboxymethyl]pyrrol-2-yl)methyltransferase (hydrolysing), EC 2.5.1.61, 4.2.1.24, 4.3.1.8
   H2O + 4 porphobilinogen(1-) <=> 4 NH4(+) + preuroporphyrinogen(8-)  (intracellular)
   Genes: Csac_1651

8. 5-aminolevulinate hydro-lyase (adding 5-aminolevulinate and cyclizing; porphobilinogen-forming), EC 4.2.1.24
   H(+) + 2 H2O + porphobilinogen(1-) <=> 2 5-aminolevulinate  (intracellular)
   Genes: Csac_1653 or MetaCyc_GJ17_1691_MONOMER

9. (S)-4-Amino-5-oxopentanoate 4,5-aminomutase, EC 5.4.3.8
   5-aminolevulinate <=> (S)-4-amino-5-oxopentanoic acid zwitterion  (intracellular)
   Genes: Csac_0948 or Csac_1654 or MetaCyc_GJ17_1692_MONOMER or MetaCyc_GJ17_975_MONOMER

10. L-glutamate-semialdehyde: NADP+ oxidoreductase(L-glutamyl-tRNA(Glu)-forming), EC 1.2.1.70
   H(+) + NADPH + L-glutamyl-tRNA(Glu) <=> (S)-4-amino-5-oxopentanoic acid zwitterion + NADP(+) + tRNA(Glu)  (intracellular)
   Genes: Csac_1649 or MetaCyc_GJ17_1687_MONOMER

11. L-glutamate:tRNA(Glu) ligase (AMP-forming), EC 6.1.1.17, 6.1.1.24
   ATP + L-glutamate + tRNA(Glu) <=> diphosphate(3-) + AMP + L-glutamyl-tRNA(Glu)  (intracellular)
   Genes: Csac_2186 or Csac_0706 or MetaCyc_GJ17_724_MONOMER or MetaCyc_GJ17_2228_MONOMER

12. S-Adenosyl-L-methionine:uroporphyrin-III C-methyltransferase, EC 4.99.1.4
   H(+) + 2 H(+) + siroheme <=> Fe(2+) + sirohydrochlorin  (intracellular)
   Genes: Csac_1650 or MetaCyc_GJ17_1690_MONOMER

13. Fe(II):oxygen oxidoreductase, EC 1.16.3.1
   4 H(+) + 4 Fe(2+) + dioxygen <=> 4 Fe(3+) + 2 H2O  (intracellular)
   Genes: Csac_2712

14. protoheme ferro-lyase (protoporphyrin-forming), EC 4.99.1.1
   2 H(+) + heme b <=> Fe(2+) + Protoporphyrin  (intracellular)

15. Magnesium-protoporphyrin IX chelatase, EC 6.6.1.1
   H2O + ATP + Mg(2+) + Protoporphyrin <=> 3 H(+) + ADP + phosphate + Mg-protoporphyrin  (intracellular)
   Genes: MetaCyc_GJ17_1271_MONOMER

16. S-Adenosyl-L-methionine:uroporphyrin-III C-methyltransferase, EC 1.3.1.76, 2.1.1.107
   H(+) + NADH(2-) + sirohydrochlorin <=> NAD(+) + dihydrosirohydrochlorin  (intracellular)
   Genes: Csac_1650

17. R05224, EC 6.3.5.9
   2 H2O + 2 ATP + 2 L-glutamine zwitterion + hydrogenobyrinate <=> 2 H(+) + 2 ADP + 2 L-glutamate + 2 phosphate + hydrogenobyrinate a,c-diamide  (intracellular)
   Genes: MetaCyc_GJ17_1311_MONOMER or MetaCyc_GJ17_2830_MONOMER